Exchange/demand reaction in Escherichia coli 8 0586
Subsystem of AGORA2 Escherichia coli 8 0586, a genome-scale metabolic model of Escherichia coli 8 0586, version 2.01. It holds 575 reactions and 117 genes.

1. Demand for ATP, Cytosolic
   ATP + H2O => ADP + H+ + phosphate  (cytosol)

2. DNA replication
   => DNA replication  (cytosol)
   Genes: unknown gene and (BD70_RS25880 or WP_000072067.1) and (WP_000918827.1 or BD70_RS22235 or WP_000016225.1) and BD70_RS04125 and (WP_001295576.1 or BD70_RS10855) and BD70_RS26465 and BD70_RS02310 and (WP_001281251.1 or BD70_RS17575) and BD70_RS21995 and unknown genes and BD70_RS27125 and BD70_RS04960 and (WP_000126692.1 or BD70_RS28015 or BD70_RS32145 or BD70_RS29085 or WP_000290823.1 or BD70_RS00100) and unknown gene and BD70_RS08630 and BD70_RS25890 and unknown gene and (WP_000059116.1 or BD70_RS25895) and unknown gene and BD70_RS22065 and BD70_RS18820 and unknown gene

3. Protein biosynthesis
   => Protein biosynthesis  (cytosol)
   Genes: BD70_RS22860 and BD70_RS27405 and BD70_RS08580 and BD70_RS04970 and BD70_RS23460 and (BD70_RS23325 or WP_000004459.1) and BD70_RS23495 and BD70_RS13445 and BD70_RS23425 and BD70_RS23720 and BD70_RS23480 and BD70_RS02235 and BD70_RS14260 and BD70_RS23490 and BD70_RS23405 and BD70_RS19785 and BD70_RS22855 and BD70_RS23435 and BD70_RS19305 and BD70_RS23375 and BD70_RS23360 and BD70_RS16710 and BD70_RS23440 and BD70_RS13425 and unknown gene and BD70_RS28760 and BD70_RS28765 and BD70_RS23485 and BD70_RS23540 and BD70_RS19800 and BD70_RS29040 and BD70_RS18770 and BD70_RS02330 and BD70_RS24890 and (BD70_RS03100 or BD70_RS23385) and BD70_RS23470 and BD70_RS23420 and BD70_RS23410 and BD70_RS25255 and BD70_RS23475 and BD70_RS23415 and BD70_RS22230 and BD70_RS13455 and BD70_RS20185 and BD70_RS04470 and BD70_RS23055 and BD70_RS16105 and BD70_RS24895 and unknown gene and BD70_RS23535 and unknown gene and BD70_RS23395 and BD70_RS13430 and (BD70_RS27130 or BD70_RS07890 or BD70_RS03105) and BD70_RS13030 and BD70_RS23400 and BD70_RS23450 and BD70_RS23370 and BD70_RS27400 and BD70_RS13440 and BD70_RS16530 and BD70_RS25900 and BD70_RS23050 and BD70_RS14310 and BD70_RS23445 and BD70_RS22755 and BD70_RS23380 and BD70_RS23465 and BD70_RS28395 and BD70_RS23430 and BD70_RS01485 and unknown gene and BD70_RS01500 and BD70_RS28750 and BD70_RS25260 and BD70_RS27395 and BD70_RS23455

4. RNA transcription
   => RNA transcription  (cytosol)
   Genes: BD70_RS27410 and unknown genes and BD70_RS23365 and BD70_RS27415 and (BD70_RS22775 or WP_001031057.1) and BD70_RS22185 and unknown gene and BD70_RS18050 and BD70_RS19600 and (WP_000239733.1 or BD70_RS25905) and BD70_RS19790 and (BD70_RS22240 or WP_000437371.1)

Boundary reactions, cytosol, leaves the system: 4-Hydroxy-benzyl alcohol; 5-deoxyribose; 5-Methylthio-D-ribose; S-Adenosyl-4-methylthio-2-oxobutanoate; glycolaldehyde; Hydroquinone; Sodium; Biotin; 5-Deoxyadenosine; glycine betaine; KDO(2)-lipid IV(A) with laurate; [ThiS protein].

Boundary reactions, cytosol, both ways: 4,5-dihydroxy-2,3-pentanedione; Produced biomass; 5,6-Dimethylbenzimidazole; Sulfur; Thiocarboxy-[ThiS protein].

Boundary reactions, extracellular space, both ways: 1,5-Diaminopentane; 1-hydroxy S-ibuprofen; 1-hydroxy S-ibuprofen-glucuronide; 1-OH-midazolam-glucuronide; 1-OH-midazolam; 2-Dehydro-3-deoxy-D-gluconate; 2-Demethylmenaquinone 8; 2-hydroxy-atorvastatin-acid / ortho-hydroxy-atorvastatin acid; 2-hydroxy-atorvastatin-acyl-glucuronide; 2-hydroxy-atorvastatin-lactone / ortho-hydroxy-atorvastatin lactone; 2-hydroxy-atorvastatin-lactone-glucuronide; 2-hydroxy-S-ibuprofen; 2-hydroxy S-ibuprofen-glucuronide; 2-Oxobutanoate; 2-Hydroxycarbamazepine; 2-Hydroxy Carbamazepine Glucuronide; 2-Hydroxymetronidazole; 2-Hydroxymetronidazole Glucuronide; L-dopa; 3-hydroxy S-ibuprofen; 3-hydroxy S-ibuprofen-glucuronide; 3-methoxy-acetaminophen; 3-Hydroxycarbamazepine; 3-Hydroxy Carbamazepine Glucuronide; 3-Hydroxydesloratadine; 3-Hydroxydesloratadine Glucuronide; 3-Hydroxy N-Desethylamiodarone (3-Hydroxy_MDEA) (M8); 3-Hydroxy N-Desethylamiodarone Glucuronide (3-Hydroxy_MDEA_Glc) (M15); 3-Hydroxymorphinan; 3-Hydroxymorphinan O-Glucuronide; 4-Aminobutanoate; 4-Aminobenzoate; 4-Dehydroxytempol; 4-Dehydroxytempol 1-O-Glucuronide; 4-OH-midazolam-glucuronide; 4-Hydroxydiclofenac; 4-Hydroxydiclofenac Glucuronide; 4-Hydroxybenzyl Ketoprofen; 4-Hydroxybenzyl Ketoprofen Glucuronide; 4-Hydroxy Levamisole (M1); 4-Hydroxy Levamisole Glucuronide; 4-Hydroxymethamphetamine; 4-Hydroxymethamphetamine Glucuronide; 4-Hydroxypropanolol; 4-Hydroxypropranolol Glucuronide; 4-Hydroxytriazolam; 4-Hydroxy Triazolam Glucuronide; 4-Hydroxyvoriconazole; 4-Hydroxyvoriconazole Glucuronide; 4-OH-midazolam; 5-Aminosalicylic Acid (Mesalamine); 5-Fluorouracil; 5-Methyltetrahydrofolate; 5-Hydroxy-Sulfapyridine; 5-Hydroxy-Sulfapyridine-O-Glucuronide; 5-hydroxy-fluvastatin; 5-hydroxy-fluvastatin-glucuronide; 6-beta-OH-gliclazide; 6-beta-OH-gliclazide-glucuronide; 6-hydroxy-fluvastatin; 6-hydroxy-fluvastatin-glucuronide; 7-Aminoclonazepam; 7-beta-OH-gliclazide; 7-beta-OH-gliclazide-glucuronide; 7-Dehydrochenodeoxycholate; 3alpha,12alpha-Dihydroxy-7-oxo-5beta-cholanate; 7-hydroxy-Efavirenz; 7-hydroxy-Efavirenz Glucuronide; 8,14-Dihydroxyefavirenz; 8,14-Dihydroxyefavirenz Glucuronide; 8-hydroxy-Efavirenz; 8-hydroxy-Efavirenz Glucuronide; chenodeoxycholate; L-cysteate(1-); N-Hydroxylated Phenacetin; N-Hydroxylated Phenacetin Glucuronide; R-6-Hydroxywarfarin; R-6-Hydroxywarfarin Glucuronate; R-7-Hydroxywarfarin; R-7-Hydroxy Warfarin Glucuronate; R-8-Hydroxywarfarin; R-8-Hydroxywarfarin Glucuronate; S-4-Hydroxywarfarin; S-4-Hydroxywarfarin Glucuronate; S-6-Hydroxywarfarin; S-6-Hydroxywarfarin Glucuronate; Acetate; N-Acetyl-5-Aminosalicylic Acid; Acetyl 4-Aminobenzoylglycine; Acetyl 4-Aminobenzoylglycine Glucuronide; Acetaldehyde; N-acetyl-D-glucosamine; N-Acetylisoniazid; acetaminophen/ paracetamol; Acetaminophen Glucuronide; Acetaminophen glucuronide; Adenosine; Adenosylcobalamin; 2-Oxoglutarate; D-alanine; L-alanine; L-alanyl-L-aspartate; L-alanyl-L-glutamine; L-alanyl-L-glutamate; L-alanylglycine; L-alanyl-L-histidine; L-alanyl-L-leucine; L-alanyl-L-threonine; Allantoin; 4-Hydroxyalprazolam; 4-Hydroxyalprazolam Glucuronide; Alpha-Hydroxyalprazolam; Alpha-Hydroxyalprazolam Glucuronide; Desmethylalfentanil (AM14); Desmethylalfentanil Glucuronide (AM14 Glucuronide); AM1c (cyclosporine); AM1c-glucuronide (cyclosporine); N-(4-Hydroxyphenyl)Propanamide (AM5); N-(4-Hydroxyphenyl)Propanamide Glucuronide (AM5 Glucuronide); Desmethylnoralfentanil (AM6); Desmethylnoralfentanil Glucuronide (AM6 Glucuronide); Amiodarone; Carboxylamiodarone (M12); Carboxylamiodarone Glucuronide (M19); Amiodarone Glucuronide (M16); 4-Aminobenzoylglycine; 4-Aminobenzoylglycine Glucuronide; Oxidation Product Of M3 M6; Amantadine M6 Glucuronide; 7-Amino Nitrozepam; L-arabinose; Arbutin; L-arginine; L-asparagine; arsenite; arsenate; L-aspartate; atorvastatin-acid; atorvastatin-acyl-glucuronide / G2; atorvastatin-ether-glucuronide -G1; atorvastatin-lactone; atorvastatin-lactone-ether-glucuronide / G3; (Bis-(P-Hydroxyphenyl)-Pyridyl-2-Methane; Bis-(P-Hydroxy-Phenyl)-Pyridyl-2-Methane Glucuronide; BILR 355; BILR M10; BILR M12; BILR M14; BILR M15; BILR M16.

Boundary reactions, extracellular space, both ways: BILR M7; Bosentan; Bosentan Glucuronide; Biotin; butanesulfonate; benzoate; Benzoic Acid Glucuronide; Benzamide; calcium(2+); S-carboxy ibuprofen; S-carboxy ibuprofen glucuronide; Cob(I)alamin; Cob(II)alamin; Carbamazepine; Carbamazepine Glucuronide; Cadmium; CD6168; CD6168 Glucuronide; L-cysteinylglycine; Chloramphenicol; Chloramphenicol 3-Glucuronide; Choline; Cholate; Citrate; Chloride; Celecoxib; Carboxycelecoxib; Carboxycelecoxib Glucuronide; Celecoxib Glucuronide; Clopidogrel Carboxylic Acid; Clopidogrel Acyl-Beta-D-Glucuronide; Carbon dioxide; Co2+; L-Carnitine; cerivastatin-M1; cerivastatin-M23; cytosine; crotonobetaine; Cu2+; cerivastatin-M1-glucuronide; cerivastatin-M23-glucuronide; Cyanate; Cytidine; Clonazepam; Deaminated Amiodarone (M5); Deaminated Amiodarone Glucuronide (M14); 2-deoxyadenosine; Diclofenac; Diclofenac Acyl Glucuronide; deoxycholic acid; Deoxycytidine; Di-N-Desethylamiodarone (DDEA); Di-N-Desethylamiodarone Glucuronide Conjugate (DDEA_Glc); Desmethylastemizole; Desmethylastemozole Glucuronide; Gemcitabine; 2,2-Difluorodeoxyuridine; glycochenodeoxycholate; Deoxyguanosine; 2,3-dihydroxicinnamic acid; 3-(2,3-Dihydroxyphenyl)propanoate; Digoxin; Digoxin 16-Glucuronide; Deoxyinosine; Deleobuvir; Deleobuvir Glucuronide; Dimethylamine; Dimethyl sulfide; Dimethyl sulfoxide; 5-O-Desmethyl Donepezil; 6-O-Desmethyldonepezil; Donepezil Metabolite M11; Donepezil Metabolite M12; Donepezil Metabolite M13; Donepezil Metabolite M14; Donepezil Metabolite M9; Etravarine Dihydroxylated (M4, M5, M6); Etravarine Dihydroxylated Glucuronide; Dihydroxyvoriconazole; Dihydroxyvoriconazole Glucuronide; Dopamine; 2-deoxy-D-ribose; Deoxyuridine; Dextrorphan; Dextrorphan O-Glucuronide; Efavirenz; Efavirenz Glucuronide; Eltrombopag; Eltrombopag Glucuronide (M2); Eltrombopag M3 (Glucuronide Conjugate); Eltrombopag M4 (Glucuronide Conjugate); Estradiol c; 17beta-estradiol 3-glucosiduronic acid; Estriol c; 16-Glucuronide-estriol; Estrone cytosol; estrone 3-glucosiduronic acid; Ethanolamine; ethanesulfonate; Ethanol; Ezetimibe; Ezetimibe Glucuronide; formaldehyde; 5-Fluorocytosine; Fe2+; Fe3+; Ferrichrome; Folate; Formate; D-Fructose; D-Fructuronate; L-Fucose 1-phosphate; Fumarate; fluvastatin; fluvstatin-glucuronide; des-isopropyl-dihydro-fluvastatin-tetranor; des-isopropyl-dihydro-fluvastatin-tetranor-glucuronide; D-Glucose 6-phosphate; D-Galactose; D-Galactarate; D-Galactonate; galactitol; D-Galacturonate; D-Glucosamine; gamma-butyrobetaine; glycocholate; glucuronide-conjugate of 3-methoxy-acetaminophen; D-glucose; D-gluconate; D-glucarate(2-); D-glucuronate; L-glutamine; Galantamine; Galantamine Glucuronide; L-glutamate; Glycine; Glycyl-L-asparagine; Glycyl-L-aspartate; glycine betaine; Glycerol; Glycerol 3-phosphate; Gly-Cys; Glycyl-L-glutamine; Glycyl-L-glutamate; Glycylleucine; Glycyl-L-methionine; Glycylphenylalanine; Glycylproline; Glycyl-L-tyrosine; Gemfibrozil.

Boundary reactions, extracellular space, both ways: Gemfibrozil 1-O-Beta-Glucuronide; Gemfibrozil M1 (4-Ring Hydroxylated Metabolite); Gemfibrozil M2 (Benzyl Alcohol Metabolite); Gemfibrozil M3 (Benzoic Acid Metabolite); M3 Glucuronide; M2 Glucuronide; M1 Glucuronide; Guanosine; glucuronide-thiomethyl-acetaminophen conjugate; proton; Hydrogen; Water; Hexadecanoate (n-C16:0); hexanesulfonate; Hg2+; L-histidine; Hesperetin; Hesperetin 3,7-Diglucuronide; Hesperetin 3-O-Glucuronide (Aglycone Of Hesperidin); Hesperetin 3-O-Sulfate; Hesperetin 3-O-Glucuronide 7-Sulfate; Hesperetin 7-O-Glucuronide (Aglycone Of Hesperidin); Hesperetin 7-O-Sulfate; Hesperetin 7-O-Glucuronide 3-Sulfate; Hypoxanthine; ibuprofen-S; ibuprofen acyl glucuronide; L-Idonate; L-isoleucine; Indomethacin; Indomethacin Glucuronide; indole-3-acetate; Indole; Inosine; Indinavir; Indanyl Glucuronide M1; Isethionic acid; Isoniazid; Isosorbide 5-Mononitrate; Isosorbide 5-Mononitrate 2-Beta-D-Glucuronide; potassium; Ketoprofen (2-(3-Benzoylphenyl)Propionic Acid); Ketoprofen Glucuronide; D-lactate; L-lactate; Lactulose; Lactose; L-leucine; Losartan-E3174/ losartan-M6; Losartan; Losartan-N1-glucuronide; Losartan-M4 (glucuronide derivative); Losartan-N2-glucuronide / Losartan-M7; L-lysine; L-malate; Maltose; Maltohexaose; maltotriose; D-Mannose; D-Mannose 6-phosphate; mannotriose (beta-1,4); Midazolam; Midazolam Glucuronide; Midazolam-Glucuronide; Melibiose; methanol; D-Methionine; L-methionine; L-methionyl-L-alanine; L-methionine-R-sulfoxide; L-Methionine Sulfoxide; magnesium; Misonidazole; Misonidazole Glucuronide; Mn2+; D-Mannitol; 3-(n-Morpholino)Propanesulfonic Acid; Menaquinone 7; Menaquinone 8; Morphine; Morphine 3-Glucuronide; Morphine 6-Glucuronide; methanesulfonate; Metronidazole; Metronidazole Beta-D-Glucuronide; Sodium; Nicotinate; Nicotinamide; Nitrosochloramphenicol; Ammonium; NMN; Nitrite; Nitrate; Nisoldipine (M5); Nisoldipine (M5) Glucuronide; Norverapamil; Norverapamil Glucuronide; Nitrazepam, Benzalin, Neozepam; O2; octadecanoate (n-C18:0); O-Desmethylepigalantamine; O-Desmethylepigalantamine Glucuronide; O-Desmethylgalantamine; O-Desmethylgalantamine Glucuronide; Etravarine Monohydroxylated (M1, M2, M3); Etravarine Monohydroxylated Glucuronide (M7); P-Hydroxyphenobarbital; Phenobarbital O-Glucuronide; Ornithine; oxalate(2-); phenylacetate; Lead; p-Cresol; L-phenylalanine; Protoheme; p-hydroxyphenylpropionic acid; 3-(3-Hydroxyphenyl)Propionate Glucuronide; Phenacetin Glucuronide; hydrogenphosphate; Pimelate; (R)-Pantothenate; Propionate; Diphosphate; Phenylpropanoate; L-proline; Probenecid; Probenecid Acyl Beta-D-Glucuronide; Prontosil; Prontosil Glucuronide; Propranolol; Propranolol Glucuronide; Paroxetine Mi; Paroxetine Mii; Paroxetine Mii Glucuronide; Paroxetine Mi Glucuronide; Putrescine; pitavastatin; pitavastatin-glucuronide; pravastatin; pravastatin glucuronide; Pyridoxamine; Pyridoxal; Pyridoxine; R406; Lactam N-Glucuronide Of R406; R529; Glucuronide R529; R788 (Fostamatinib); Regorafenib; regorafenib-N-ß-glucuronide.

Boundary reactions, extracellular space, both ways: Repaglinide; Repaglinide Acyl-Beta-D-Glucuronide; D-ribose; Riboflavin; SKF 104557 (N-Despropyl Ropinirole); SKF 104557 Carbamyl Glucuronide; SKF 96990; SKF 96990 Glucuronide; Hydroxy Ropinirole; SKF 89124 Glucuronide; rosuvastatin; rosuvastatin-glucuronide; Salicin; Sb-611855 (Intermediate Of M3); Sb_Y (Intermediate Of M4); D-glucitol; SCH 488128; SCH 57871; SCH 57871 Glucuronide; selenate; selenite; D-serine; L-serine; Nw 1689 (N-Dealkylated Safinamide); Nw 1689 Acyl Glucuronide; Sulfathiazole; Sulfathiazole Glucuronide; Siroheme; simvastatin-acyl-glucuronide; 2-Sulfamoylacetylphenol; 2-Sulfamoylacetylphenol Glucuronide; simvastatin dihydroxy acid form; SN-38; SN38 glucuronide; sulfate; Spermidine; Sulfinpyrazone; Sulfinpyrazone Glucuronide; Sulfinpyrazone Sulfone; Sulfinpyrazone Sulfone Glucuronide; Sitagliptin; Sitagliptin M3 (Ether Glucuronide Conjugate Of A Hydroxylated Derivative); Sitagliptin M4 (N-Carbomyl Glucuronide Conjugate); Succinate; Sucrose; sulfoacetate; D-Tagaturonate; N-(2-Methyl-3-Chlorophenyl)-Anthranilic Acid; Taurine; taurocholate; taurochenodeoxycholate; Taurodeoxycholic acid; Troglitazone; Troglitazone Glucuronide; 5,6,7,8-Tetrahydrofolate; Thiamin; L-threonine; thiomethyl-sulphoxide-conjugate-acetaminophen; Thymidine; Tolfenamic Acid; Tolfenamic Acid 1A; Tolfenamic Acid 1B; Tolfenamic Acid 1X; Tolfenamic Acid 2; Tolfenamic Acid 2A; Tolfenamic Acid 3; Tolfenamic Acid 4; N-(2-Hydroxymethyl-3-Chlorophenyl)-Anthranilic Acid; N-(2-Hydroxymethyl-3-Chloro-4-Hydroxyphenyl)-Anthranilic Acid; N-(2-Formyl-3-Chlorophenyl) Anthranilic Acid; N-(2-Methyl-3- Chloro-4-Hydroxyphenyl)-Anthranilic Acid; Tolfenamic Acid M4A; N-(2-Methyl-3-Chloro-5-Hydroxyphenyl)-Anthranilic Acid; Tolfenamic Acid M5A; Tolfenamic Acid M5B; N-(2-Carboxy-3-Chlorophenyl)-Anthranilic Acid; N-(2-Methyl-3-Chloro-4-Metoxyphenyl)-Anthranilic Acid; Telmisartan; Telmisartan Glucuronide; trimethylamine; thiomethyl-conjugate-acetaminophen; Trimethylamine N-oxide; Tolcapone; Tolcapone N-Acetyl Amino Metabolite; Tolcapone N-Acetyl Amino Glucuronide; Tolcapone Amine Derivative; Tolcapone Amine Glucuronide; Tolcapone 3-Beta-D-Glucuronide; Tempol 1-O-Glucuronide And 4-O-Glucoside; Tempol 4-O-Glucoside; Tempol 4-O-Glucuronide; Tempol Hydroxylamine; Trehalose; L-tryptophan; thiomethyl-sulphoxide-acetaminophen-glucuronide; thiosulfate(2-); tetradecanoate (n-C14:0); L-tyrosine; uracil; Uridine; L-valine; Xanthine; aldehydo-D-xylose; Zinc.